Pathway: Metabolic pathways - Pseudomonas chlororaphis PA23 (part 5 of 11)
KEGG pathway pch01100
Organism: Pseudomonas chlororaphis PA23 (Prokaryotes > Bacteria > other Gammaproteobacteria > Pseudomonas)
Projected from a reference pathway through KEGG orthologs, so not all of it need apply to this organism.

Hydroxyproline degradation, trans-4-hydroxy-L-proline => 2-oxoglutarate (module M00948, complete in this genome)
(2) cis-4-Hydroxy-D-proline <=> 1-Pyrroline-4-hydroxy-2-carboxylate. cis-4-Hydroxy-D-proline + Acceptor <=> 1-Pyrroline-4-hydroxy-2-carboxylate + Reduced acceptor (R11428, EC 1.5.99.-). Catalysed by D-hydroxyproline dehydrogenase subunit beta: EY04_06340; D-hydroxyproline dehydrogenase subunit alpha: EY04_06330; D-hydroxyproline dehydrogenase subunit gamma: EY04_06335.
(3) 1-Pyrroline-4-hydroxy-2-carboxylate <=> 2,5-Dioxopentanoate. 1-Pyrroline-4-hydroxy-2-carboxylate + H2O <=> 2,5-Dioxopentanoate + Ammonia (R02280, EC 3.5.4.22). Catalysed by 1-pyrroline-4-hydroxy-2-carboxylate deaminase: EY04_06350.
(4) 2,5-Dioxopentanoate <=> 2-Oxoglutarate. 2,5-Dioxopentanoate + NADP+ + H2O <=> 2-Oxoglutarate + NADPH + H+ (R00264, EC 1.2.1.26, 1.2.1.3). Catalysed by aldehyde dehydrogenase (NAD+): EY04_12280, EY04_15915; 2,5-dioxopentanoate dehydrogenase: EY04_06360, EY04_23665.

Guanine ribonucleotide degradation, GMP => Urate (module M00959, complete in this genome)
(1) GMP <=> Guanosine. GMP + H2O <=> Guanosine + Orthophosphate (R01227, EC 3.1.3.5, 3.1.3.-). Catalysed by 5'-nucleotidase: EY04_21575; 5'/3'-nucleotidase: EY04_05355, EY04_20575; GMP/IMP 5'-nucleotidase: EY04_00915.
(2) Guanosine <=> Guanine. Guanosine + Orthophosphate <=> Guanine + alpha-D-Ribose 1-phosphate (R02147, EC 2.4.2.1). Catalysed by purine-nucleoside/S-methyl-5'-thioadenosine phosphorylase / adenosine deaminase: EY04_26345, EY04_26955; purine/pyrimidine-nucleoside phosphorylase: EY04_21295.
(3) Guanine <=> Xanthine. Guanine + H2O <=> Xanthine + Ammonia (R01676, EC 3.5.4.3). Catalysed by guanine deaminase: EY04_00580, EY04_09075.
(4) Xanthine <=> Urate. Reaction R02103 (EY04_12515, EY04_12510, EY04_09090, EY04_09085, EY04_12505), as in step 7 of module M00958.

UDP-MurNAc biosynthesis, anhMurNAc => UDP-MurNAc (module M00996, complete in this genome)
(1) 1,6-Anhydro-N-acetyl-beta-muramate <=> N-Acetylmuramic acid 6-phosphate. ATP + 1,6-Anhydro-N-acetyl-beta-muramate + H2O <=> ADP + N-Acetylmuramic acid 6-phosphate (R12755, EC 2.7.1.170). Catalysed by anhydro-N-acetylmuramic acid kinase: EY04_32510.
(2) N-Acetylmuramic acid 6-phosphate <=> N-Acetylmuramate. N-Acetylmuramic acid 6-phosphate + H2O <=> N-Acetylmuramate + Orthophosphate (R11785, EC 3.1.3.105). Catalysed by N-acetyl-D-muramate 6-phosphate phosphatase: EY04_21910.
(3) N-Acetylmuramate <=> N-Acetylmuramic acid alpha-1-phosphate. N-Acetylmuramate + ATP <=> N-Acetylmuramic acid alpha-1-phosphate + ADP (R11024, EC 2.7.1.221). Catalysed by N-acetylmuramate 1-kinase: EY04_32365.
(4) N-Acetylmuramic acid alpha-1-phosphate <=> UDP-N-acetylmuramate. N-Acetylmuramic acid alpha-1-phosphate + UTP <=> UDP-N-acetylmuramate + Diphosphate (R11025, EC 2.7.7.99). Catalysed by N-acetyl-alpha-D-muramate 1-phosphate uridylyltransferase: EY04_32370.

Serine biosynthesis, glycerate-3P => serine (module M00020, complete in this genome)
(1) 3-Phospho-D-glycerate <=> 3-Phosphonooxypyruvate. 3-Phospho-D-glycerate + NAD+ <=> 3-Phosphonooxypyruvate + NADH + H+ (R01513, EC 1.1.1.95). Catalysed by D-3-phosphoglycerate dehydrogenase / 2-oxoglutarate reductase: EY04_12415, EY04_31105.
(2) 3-Phosphonooxypyruvate <=> O-Phospho-L-serine. O-Phospho-L-serine + 2-Oxoglutarate <=> 3-Phosphonooxypyruvate + L-Glutamate (R04173, EC 2.6.1.52). Catalysed by phosphoserine aminotransferase: EY04_21885.
(3) O-Phospho-L-serine <=> L-Serine. O-Phospho-L-serine + H2O <=> L-Serine + Orthophosphate (R00582, EC 3.1.3.3). Catalysed by phosphoserine phosphatase: EY04_02075; phosphoserine / homoserine phosphotransferase: thrH.

Phenylalanine biosynthesis, chorismate => phenylpyruvate => phenylalanine (module M00024, complete in this genome)
(1) Chorismate <=> Prephenate (R01715, EC 5.4.99.5). Catalysed by chorismate mutase: EY04_01290; chorismate mutase / prephenate dehydratase: EY04_21880.
(2) Prephenate <=> Phenylpyruvate. Prephenate <=> Phenylpyruvate + H2O + CO2 (R01373, EC 4.2.1.51, 4.2.1.91). Catalysed by cyclohexadienyl dehydratase: EY04_06910; chorismate mutase / prephenate dehydratase: EY04_21880.
(3) Phenylpyruvate <=> L-Phenylalanine. L-Phenylalanine + 2-Oxoglutarate <=> Phenylpyruvate + L-Glutamate (R00694, EC 2.6.1.1, 2.6.1.57, 2.6.1.9). Catalysed by aspartate aminotransferase: EY04_07550; histidinol-phosphate aminotransferase: EY04_04060, EY04_21875; aromatic-amino-acid transaminase: EY04_09595.

Tyrosine biosynthesis, chorismate => arogenate => tyrosine (module M00040, complete in this genome)
(1) Chorismate <=> Prephenate. Reaction R01715 (EY04_01290, EY04_21880), as in step 1 of module M00024.
(2) Prephenate <=> L-Arogenate. Oxaloacetate + L-Arogenate <=> L-Aspartate + Prephenate (R01731, EC 2.6.1.57). Catalysed by aromatic-amino-acid transaminase: EY04_09595.
(3) L-Arogenate <=> L-Tyrosine. L-Arogenate + NAD+ <=> L-Tyrosine + CO2 + NADH + H+ (R00732, EC 1.3.1.43). Catalysed by cyclohexadieny/prephenate dehydrogenase / 3-phosphoshikimate 1-carboxyvinyltransferase: EY04_21870.

Proline biosynthesis, glutamate => proline (module M00015, complete in this genome)
(1) L-Glutamate <=> L-Glutamyl 5-phosphate. ATP + L-Glutamate <=> ADP + L-Glutamyl 5-phosphate (R00239, EC 2.7.2.11). Catalysed by glutamate 5-kinase: EY04_27060.
(2) L-Glutamyl 5-phosphate <=> L-Glutamate 5-semialdehyde. L-Glutamate 5-semialdehyde + Orthophosphate + NADP+ <=> L-Glutamyl 5-phosphate + NADPH + H+ (R03313, EC 1.2.1.41). Catalysed by glutamate-5-semialdehyde dehydrogenase: EY04_28205.
(3) L-Glutamate 5-semialdehyde <=> (S)-1-Pyrroline-5-carboxylate. L-Glutamate 5-semialdehyde <=> (S)-1-Pyrroline-5-carboxylate + H2O (R03314). Non-enzymatic.
(4) (S)-1-Pyrroline-5-carboxylate <=> L-Proline. L-Proline + NADP+ <=> (S)-1-Pyrroline-5-carboxylate + NADPH + H+ (R01251, EC 1.5.1.2). Catalysed by pyrroline-5-carboxylate reductase: EY04_31425.

UDP-Glc biosynthesis, Glc => UDP-Glc (module M00549, complete in this genome)
(1) alpha-D-Glucose <=> alpha-D-Glucose 6-phosphate. ATP + alpha-D-Glucose <=> ADP + alpha-D-Glucose 6-phosphate (R01786, EC 2.7.1.2). Catalysed by glucokinase: EY04_23425.
(2) alpha-D-Glucose 6-phosphate <=> D-Glucose 1-phosphate. D-Glucose 1-phosphate <=> alpha-D-Glucose 6-phosphate (R00959, EC 5.4.2.2). Catalysed by phosphoglucomutase: EY04_16230; phosphomannomutase / phosphoglucomutase: EY04_30355.
(3) D-Glucose 1-phosphate <=> UDP-glucose. UTP + D-Glucose 1-phosphate <=> Diphosphate + UDP-glucose (R00289, EC 2.7.7.9). Catalysed by UTP--glucose-1-phosphate uridylyltransferase: EY04_16885.

Betaine biosynthesis, choline => betaine (module M00555, complete in this genome)
(1) Choline <=> Betaine aldehyde. Choline + Acceptor <=> Betaine aldehyde + Reduced acceptor (R01025, EC 1.1.99.1). Catalysed by choline dehydrogenase: EY04_31785.
(2) Betaine aldehyde <=> Betaine. Betaine aldehyde + NAD+ + H2O <=> Betaine + NADH + 2 H+ (R02565, EC 1.2.1.8). Catalysed by betaine-aldehyde dehydrogenase: EY04_24520, EY04_31790. Alternatively: Betaine aldehyde + NADP+ + H2O <=> Betaine + NADPH + 2 H+ (R02566, EC 1.2.1.8). Catalysed by betaine-aldehyde dehydrogenase: EY04_24520, EY04_31790.

Assimilatory nitrate reduction, nitrate => ammonia (module M00531, complete in this genome)
(1) Nitrate <=> Nitrite. Nitrite + Acceptor + H2O <=> Nitrate + Reduced acceptor (R00798, EC 1.7.99.-). Catalysed by nitrate reductase / nitrite oxidoreductase, alpha subunit: narZ (EY04_17660); nitrate reductase / nitrite oxidoreductase, beta subunit: narH (EY04_17655); assimilatory nitrate reductase catalytic subunit: EY04_09005; nitrate reductase gamma subunit: EY04_17645.
(2) Nitrite <=> Ammonia. Ammonia + 3 NAD+ + 2 H2O <=> Nitrite + 3 NADH + 3 H+ (R00787, EC 1.7.1.15, 1.7.1.4). Catalysed by nitrite reductase (NADH) large subunit: EY04_15660; nitrite reductase (NADH) small subunit: EY04_15655; nitrite reductase [NAD(P)H] small subunit: EY04_09010; nitrite reductase [NAD(P)H] large subunit: EY04_09015. Alternatively: Ammonia + 3 NADP+ + 2 H2O <=> Nitrite + 3 NADPH + 3 H+ (R00789, EC 1.7.1.4). Catalysed by nitrite reductase [NAD(P)H] small subunit: EY04_09010; nitrite reductase [NAD(P)H] large subunit: EY04_09015.

Phosphatidylethanolamine (PE) biosynthesis, PA => PS => PE (module M00093, complete in this genome)
(1) Phosphatidate <=> CDP-diacylglycerol. CTP + Phosphatidate <=> Diphosphate + CDP-diacylglycerol (R01799, EC 2.7.7.41). Catalysed by phosphatidate cytidylyltransferase: EY04_05240, EY04_29690.
(2) CDP-diacylglycerol <=> Phosphatidylserine. CDP-diacylglycerol + L-Serine <=> CMP + Phosphatidylserine (R01800, EC 2.7.8.8). Catalysed by CDP-diacylglycerol---serine O-phosphatidyltransferase: pssA (EY04_16520); CDP-diacylglycerol---serine O-phosphatidyltransferase: EY04_26610.
(3) Phosphatidylserine <=> Phosphatidylethanolamine. Phosphatidylserine <=> Phosphatidylethanolamine + CO2 (R02055, EC 4.1.1.65). Catalysed by phosphatidylserine decarboxylase: EY04_02080, EY04_11035.

Arginine biosynthesis, ornithine => arginine (module M00844, complete in this genome)
(1) Carbamoyl phosphate + L-Ornithine <=> L-Citrulline. Carbamoyl phosphate + L-Ornithine <=> Orthophosphate + L-Citrulline (R01398, EC 2.1.3.3). Catalysed by ornithine carbamoyltransferase: EY04_23500, EY04_24795.
(2) L-Citrulline + L-Aspartate <=> N-(L-Arginino)succinate. ATP + L-Citrulline + L-Aspartate <=> AMP + Diphosphate + N-(L-Arginino)succinate (R01954, EC 6.3.4.5). Catalysed by argininosuccinate synthase: EY04_24745.
(3) N-(L-Arginino)succinate <=> L-Arginine + Fumarate. N-(L-Arginino)succinate <=> Fumarate + L-Arginine (R01086, EC 4.3.2.1). Catalysed by argininosuccinate lyase: EY04_14395, EY04_30645.

D-Arginine racemization, D-arginine => L-arginine (module M00947, complete in this genome)
(1) D-Arginine <=> 5-Guanidino-2-oxopentanoate. D-Arginine + Acceptor + H2O <=> 5-Guanidino-2-oxopentanoate + Ammonia + Reduced acceptor (R11018, EC 1.4.99.6). Catalysed by D-arginine dehydrogenase: EY04_04565.
(2) 5-Guanidino-2-oxopentanoate <=> L-Arginine. 5-Guanidino-2-oxopentanoate + NADH + H+ + Ammonia <=> L-Arginine + NAD+ + H2O (R11031, EC 1.4.1.25). Catalysed by L-arginine dehydrogenase: EY04_04570. Alternatively: 5-Guanidino-2-oxopentanoate + NADPH + H+ + Ammonia <=> L-Arginine + NADP+ + H2O (R11032, EC 1.4.1.25). Catalysed by L-arginine dehydrogenase: EY04_04570.

UDP-QuiNAc biosynthesis, UDP-GlcNAc => UDP-QuiNAc (module M01009, complete in this genome)
(1) UDP-N-acetyl-alpha-D-glucosamine <=> UDP-2-acetamido-4-dehydro-2,6-dideoxyglucose. UDP-N-acetyl-alpha-D-glucosamine <=> UDP-2-acetamido-4-dehydro-2,6-dideoxyglucose + H2O (R10266, EC 4.2.1.135). Catalysed by UDP-N-acetylglucosamine 4,6-dehydratase: EY04_21770.
(2) UDP-2-acetamido-4-dehydro-2,6-dideoxyglucose <=> UDP-2-acetamido-2,6-dideoxy-alpha-D-glucose. UDP-2-acetamido-4-dehydro-2,6-dideoxyglucose + NADPH + H+ <=> UDP-2-acetamido-2,6-dideoxy-alpha-D-glucose + NADP+ (R12556, EC 1.1.1.426). Catalysed by UDP-N-acetyl-alpha-D-quinovosamine dehydrogenase: EY04_21820. Alternatively: UDP-2-acetamido-4-dehydro-2,6-dideoxyglucose + NADH + H+ <=> UDP-2-acetamido-2,6-dideoxy-alpha-D-glucose + NAD+ (R12760, EC 1.1.1.426). Catalysed by UDP-N-acetyl-alpha-D-quinovosamine dehydrogenase: EY04_21820.

GDP-Man biosynthesis, Fru-6P => GDP-Man (module M01000, complete in this genome)
(1) D-Fructose 6-phosphate <=> D-Mannose 6-phosphate. D-Mannose 6-phosphate <=> D-Fructose 6-phosphate (R00772, EC 5.3.1.8). Catalysed by mannose-1-phosphate guanylyltransferase / mannose-6-phosphate isomerase: EY04_04465, EY04_26835, EY04_29635.
(2) D-Mannose 6-phosphate <=> D-Mannose 1-phosphate (R01818, EC 5.4.2.8). Catalysed by phosphomannomutase / phosphoglucomutase: EY04_30355.
(3) D-Mannose 1-phosphate <=> GDP-mannose. GTP + D-Mannose 1-phosphate <=> Diphosphate + GDP-mannose (R00885, EC 2.7.7.13). Catalysed by mannose-1-phosphate guanylyltransferase / mannose-6-phosphate isomerase: EY04_04465, EY04_26835, EY04_29635.

GDP-D-Rha biosynthesis, GDP-Man => GDP-D-Rha (module M01018, complete in this genome)
(1) GDP-mannose <=> GDP-4-dehydro-6-deoxy-D-mannose. GDP-mannose <=> GDP-4-dehydro-6-deoxy-D-mannose + H2O (R00888, EC 4.2.1.47). Catalysed by GDPmannose 4,6-dehydratase: EY04_29640.
(2) GDP-4-dehydro-6-deoxy-D-mannose <=> GDP-6-deoxy-D-mannose. GDP-6-deoxy-D-mannose + NAD+ <=> GDP-4-dehydro-6-deoxy-D-mannose + NADH + H+ (R03397, EC 1.1.1.281). Catalysed by GDP-4-dehydro-6-deoxy-D-mannose reductase: EY04_29645. Alternatively: GDP-6-deoxy-D-mannose + NADP+ <=> GDP-4-dehydro-6-deoxy-D-mannose + NADPH + H+ (R03399, EC 1.1.1.281). Catalysed by GDP-4-dehydro-6-deoxy-D-mannose reductase: EY04_29645.

Cysteine biosynthesis, serine => cysteine (module M00021, complete in this genome)
(1) L-Serine <=> O-Acetyl-L-serine. L-Serine + Acetyl-CoA <=> O-Acetyl-L-serine + CoA (R00586, EC 2.3.1.30). Catalysed by serine O-acetyltransferase: EY04_00725, EY04_25285.
(2) O-Acetyl-L-serine + Hydrogen sulfide <=> L-Cysteine. O-Acetyl-L-serine + Hydrogen sulfide <=> L-Cysteine + Acetate (R00897, EC 2.5.1.47). Catalysed by cysteine synthase: EY04_05890, EY04_07045.

GABA biosynthesis, eukaryotes, putrescine => GABA (module M00135, complete in this genome)
(1) Putrescine <=> N-Acetylputrescine. Reaction R01156. No gene is listed for this step.
(2) N-Acetylputrescine <=> N4-Acetylaminobutanal. N-Acetylputrescine + H2O + Oxygen <=> N4-Acetylaminobutanal + Ammonia + Hydrogen peroxide (R04025, EC 1.4.3.4). Catalysed by monoamine oxidase: EY04_15470.
(3) N4-Acetylaminobutanal <=> 4-Acetamidobutanoate. N4-Acetylaminobutanal + NAD+ + H2O <=> 4-Acetamidobutanoate + NADH + H+ (R05050, EC 1.2.1.3). Catalysed by aldehyde dehydrogenase (NAD+): EY04_12280, EY04_15915.
(4) 4-Acetamidobutanoate <=> 4-Aminobutanoate. Reaction R01987. No gene is listed for this step.

Glutathione biosynthesis, glutamate => glutathione (module M00118, complete in this genome)
(1) L-Glutamate <=> gamma-L-Glutamyl-L-cysteine. ATP + L-Glutamate + L-Cysteine <=> ADP + Orthophosphate + gamma-L-Glutamyl-L-cysteine (R00894, EC 6.3.2.2). Catalysed by glutamate---cysteine ligase: EY04_00800.
(2) gamma-L-Glutamyl-L-cysteine <=> Glutathione. ATP + gamma-L-Glutamyl-L-cysteine + Glycine <=> ADP + Orthophosphate + Glutathione (R00497, EC 6.3.2.3). Catalysed by glutathione synthase: EY04_31480.

Anthranilate degradation, anthranilate => catechol (module M00637, complete in this genome)
(1) Anthranilate <=> Catechol. Anthranilate + Oxygen + NADH + H+ <=> Catechol + Ammonia + CO2 + NAD+ (R00823, EC 1.14.12.1). Catalysed by anthranilate 1,2-dioxygenase (deaminating, decarboxylating) large subunit: EY04_03165; anthranilate 1,2-dioxygenase (deaminating, decarboxylating) small subunit: EY04_03160; anthranilate 1,2-dioxygenase reductase component: antC (EY04_03155). Alternatively: Anthranilate + Oxygen + NADPH + H+ <=> Catechol + Ammonia + CO2 + NADP+ (R00825, EC 1.14.12.1). Catalysed by anthranilate 1,2-dioxygenase (deaminating, decarboxylating) large subunit: EY04_03165; anthranilate 1,2-dioxygenase (deaminating, decarboxylating) small subunit: EY04_03160; anthranilate 1,2-dioxygenase reductase component: antC.

Proline degradation, proline => glutamate (module M00970, complete in this genome)
(1) L-Proline <=> (S)-1-Pyrroline-5-carboxylate. L-Proline + Quinone <=> (S)-1-Pyrroline-5-carboxylate + Hydroquinone (R01253, EC 1.5.5.2). Catalysed by RHH-type transcriptional regulator, proline utilization regulon repressor / proline dehydrogenase / delta 1-pyrroline-5-carboxylate dehydrogenase: putA (EY04_01835).
(2) (S)-1-Pyrroline-5-carboxylate <=> L-Glutamate 5-semialdehyde. L-Glutamate 5-semialdehyde <=> (S)-1-Pyrroline-5-carboxylate + H2O (R03314). Non-enzymatic.
(3) L-Glutamate 5-semialdehyde <=> L-Glutamate. L-Glutamate 5-semialdehyde + NADP+ + H2O <=> L-Glutamate + NADPH + H+ (R13148, EC 1.2.1.88). Catalysed by RHH-type transcriptional regulator, proline utilization regulon repressor / proline dehydrogenase / delta 1-pyrroline-5-carboxylate dehydrogenase: putA.

Cobalamin biosynthesis, anaerobic, uroporphyrinogen III => sirohydrochlorin => cobyrinate a,c-diamide (module M00924, partly present)
(1) Uroporphyrinogen III <=> Precorrin 2. Reaction R03194 (EY04_19405, EY04_09000, EY04_30665), as in step 6 of module M00846.
(2) Precorrin 2 <=> Sirohydrochlorin. Reaction R03947 (EY04_19405), as in step 7 of module M00846.
(3) Sirohydrochlorin <=> Cobalt-sirohydrochlorin. Reaction R05807. No gene is listed for this step.
(4) Cobalt-sirohydrochlorin <=> Cobalt-factor III. Cobalt-sirohydrochlorin + S-Adenosyl-L-methionine <=> Cobalt-factor III + S-Adenosyl-L-homocysteine (R05808, EC 2.1.1.151). Catalysed by precorrin-2/cobalt-factor-2 C20-methyltransferase: EY04_02600.
(5) Cobalt-factor III <=> Cobalt-precorrin 4. S-Adenosyl-L-methionine + Cobalt-factor III + Reduced acceptor <=> S-Adenosyl-L-homocysteine + Cobalt-precorrin 4 + Acceptor (R11580, EC 2.1.1.272). Catalysed by cobalt-precorrin 5A hydrolase / cobalt-factor III methyltransferase / precorrin-3B C17-methyltransferase: EY04_02605.
(6) Cobalt-precorrin 4 <=> Cobalt-precorrin 5A. Cobalt-precorrin 4 + S-Adenosyl-L-methionine <=> Cobalt-precorrin 5A + S-Adenosyl-L-homocysteine (R05810, EC 2.1.1.271). Catalysed by precorrin-4/cobalt-precorrin-4 C11-methyltransferase: EY04_18845.
(7) Cobalt-precorrin 5A <=> Cobalt-precorrin 5B. Cobalt-precorrin 5A + H2O <=> Cobalt-precorrin 5B + Acetaldehyde (R07772, EC 3.7.1.12). Catalysed by cobalt-precorrin 5A hydrolase: EY04_18840; cobalt-precorrin 5A hydrolase / cobalt-factor III methyltransferase / precorrin-3B C17-methyltransferase: EY04_02605.
(8) Cobalt-precorrin 5B <=> Cobalt-precorrin 6. Cobalt-precorrin 5B + S-Adenosyl-L-methionine <=> Cobalt-precorrin 6 + S-Adenosyl-L-homocysteine (R07773, EC 2.1.1.195). Catalysed by cobalt-precorrin-5B (C1)-methyltransferase: EY04_02580.
(9) Cobalt-precorrin 6 <=> Cobalt-dihydro-precorrin 6. Cobalt-precorrin 6 + NADH + H+ <=> Cobalt-dihydro-precorrin 6 + NAD+ (R05812, EC 1.3.1.106). Catalysed by precorrin-6A/cobalt-precorrin-6A reductase: EY04_02575.
(10) Cobalt-dihydro-precorrin 6 <=> Cobalt-precorrin 7. Cobalt-dihydro-precorrin 6 + S-Adenosyl-L-methionine <=> Cobalt-precorrin 7 + S-Adenosyl-L-homocysteine + CO2 (R07774, EC 2.1.1.196). Catalysed by precorrin-6B C5,15-methyltransferase / cobalt-precorrin-6B C5,C15-methyltransferase: EY04_02585.
(11) Cobalt-precorrin 7 <=> Cobalt-precorrin 8. Cobalt-precorrin 7 + S-Adenosyl-L-methionine <=> Cobalt-precorrin 8 + S-Adenosyl-L-homocysteine (R07775, EC 2.1.1.289). Catalysed by precorrin-6B C5,15-methyltransferase / cobalt-precorrin-6B C5,C15-methyltransferase: EY04_02585.
(12) Cobalt-precorrin 8 <=> Cobyrinate (R05814, EC 5.4.99.60). Catalysed by precorrin-8X/cobalt-precorrin-8 methylmutase: EY04_02595.
(13) Cobyrinate <=> Cob(II)yrinate a,c diamide. Cobyrinate + 2 L-Glutamine + 2 ATP + 2 H2O <=> Cob(II)yrinate a,c diamide + 2 L-Glutamate + 2 ADP + 2 Orthophosphate (R05815, EC 6.3.5.11). Catalysed by cobyrinic acid a,c-diamide synthase: EY04_22485.

Cobalamin biosynthesis, aerobic, uroporphyrinogen III => precorrin 2 => cobyrinate a,c-diamide (module M00925, partly present)
(1) Uroporphyrinogen III <=> Precorrin 2. Reaction R03194 (EY04_19405, EY04_09000, EY04_30665), as in step 6 of module M00846.
(2) Precorrin 2 <=> Precorrin 3A. S-Adenosyl-L-methionine + Precorrin 2 <=> S-Adenosyl-L-homocysteine + Precorrin 3A + H+ (R03948, EC 2.1.1.130). Catalysed by precorrin-2/cobalt-factor-2 C20-methyltransferase: EY04_02600.
(3) Precorrin 3A <=> Precorrin 3B. Precorrin 3A + Oxygen + NADH + H+ <=> Precorrin 3B + NAD+ + H2O (R05217, EC 1.14.13.83). Catalysed by precorrin-3B synthase: EY04_02590.
(4) Precorrin 3B <=> Precorrin 4. S-Adenosyl-L-methionine + Precorrin 3B <=> S-Adenosyl-L-homocysteine + Precorrin 4 (R05180, EC 2.1.1.131). Catalysed by cobalt-precorrin 5A hydrolase / cobalt-factor III methyltransferase / precorrin-3B C17-methyltransferase: EY04_02605.
(5) Precorrin 4 <=> Precorrin 5. S-Adenosyl-L-methionine + Precorrin 4 <=> S-Adenosyl-L-homocysteine + Precorrin 5 (R05181, EC 2.1.1.133). Catalysed by precorrin-4/cobalt-precorrin-4 C11-methyltransferase: EY04_18845.
(6) Precorrin 5 <=> Precorrin 6X. Precorrin 6X + Acetate + S-Adenosyl-L-homocysteine <=> Precorrin 5 + S-Adenosyl-L-methionine + H2O (R05219, EC 2.1.1.152). Catalysed by precorrin-6A synthase: EY04_10315.
(7) Precorrin 6X <=> Precorrin 6Y. Precorrin 6Y + NADP+ <=> Precorrin 6X + NADPH + H+ (R05150, EC 1.3.1.54). Catalysed by precorrin-6A/cobalt-precorrin-6A reductase: EY04_02575.
(8) Precorrin 6Y <=> Precorrin 8X. 2 S-Adenosyl-L-methionine + Precorrin 6Y <=> 2 S-Adenosyl-L-homocysteine + Precorrin 8X + CO2 (R05149, EC 2.1.1.132). Catalysed by precorrin-6B C5,15-methyltransferase / cobalt-precorrin-6B C5,C15-methyltransferase: EY04_02585.
(9) Precorrin 8X <=> Hydrogenobyrinate (R05177, EC 5.4.99.61). Catalysed by precorrin-8X/cobalt-precorrin-8 methylmutase: EY04_02595.
(10) Hydrogenobyrinate <=> Hydrogenobyrinate a,c diamide. Hydrogenobyrinate + 2 L-Glutamine + 2 ATP + 2 H2O <=> Hydrogenobyrinate a,c diamide + 2 Orthophosphate + 2 L-Glutamate + 2 ADP (R05224, EC 6.3.5.9). Catalysed by cobyrinic acid a,c-diamide synthase: EY04_22485.
(11) Hydrogenobyrinate a,c diamide <=> Cob(II)yrinate a,c diamide. Hydrogenobyrinate a,c diamide + Cobalt ion + ATP + H2O <=> Cob(II)yrinate a,c diamide + Orthophosphate + ADP + H+ (R05227, EC 6.6.1.2). Catalysed by cobaltochelatase CobN: EY04_18820.

KDO2-lipid A biosynthesis, Raetz pathway, LpxL-LpxM type (module M00060, partly present)
(1) UDP-N-acetyl-alpha-D-glucosamine <=> UDP-3-O-(3-hydroxytetradecanoyl)-N-acetylglucosamine. (3R)-3-Hydroxytetradecanoyl-[acyl-carrier protein] + UDP-N-acetyl-alpha-D-glucosamine <=> Acyl-carrier protein + UDP-3-O-(3-hydroxytetradecanoyl)-N-acetylglucosamine (R04567, EC 2.3.1.129). Catalysed by UDP-N-acetylglucosamine acyltransferase: EY04_05275.
(2) UDP-3-O-(3-hydroxytetradecanoyl)-N-acetylglucosamine <=> UDP-3-O-(3-hydroxytetradecanoyl)-D-glucosamine. UDP-3-O-(3-hydroxytetradecanoyl)-N-acetylglucosamine + H2O <=> UDP-3-O-(3-hydroxytetradecanoyl)-D-glucosamine + Acetate (R04587, EC 3.5.1.108). Catalysed by UDP-3-O-[3-hydroxymyristoyl] N-acetylglucosamine deacetylase: EY04_25625.
(3) UDP-3-O-(3-hydroxytetradecanoyl)-D-glucosamine <=> UDP-2,3-bis(3-hydroxytetradecanoyl)glucosamine. UDP-3-O-(3-hydroxytetradecanoyl)-D-glucosamine + (3R)-3-Hydroxytetradecanoyl-[acyl-carrier protein] <=> UDP-2,3-bis(3-hydroxytetradecanoyl)glucosamine + Acyl-carrier protein (R04550, EC 2.3.1.191). Catalysed by UDP-3-O-[3-hydroxymyristoyl] glucosamine N-acyltransferase: EY04_05265.
(4) UDP-2,3-bis(3-hydroxytetradecanoyl)glucosamine <=> Lipid X. UDP-2,3-bis(3-hydroxytetradecanoyl)glucosamine + H2O <=> UMP + Lipid X (R04549, EC 3.6.1.54). Catalysed by UDP-2,3-diacylglucosamine hydrolase: EY04_19650.
(5) UDP-2,3-bis(3-hydroxytetradecanoyl)glucosamine + Lipid X <=> Lipid A disaccharide. UDP-2,3-bis(3-hydroxytetradecanoyl)glucosamine + Lipid X <=> UDP + Lipid A disaccharide (R04606, EC 2.4.1.182). Catalysed by lipid-A-disaccharide synthase: EY04_05280.
(6) Lipid A disaccharide <=> 2,3,2'3'-Tetrakis(3-hydroxytetradecanoyl)-D-glucosaminyl-1,6-beta-D-glucosamine 1,4'-bisphosphate. ATP + Lipid A disaccharide <=> ADP + 2,3,2'3'-Tetrakis(3-hydroxytetradecanoyl)-D-glucosaminyl-1,6-beta-D-glucosamine 1,4'-bisphosphate (R04657, EC 2.7.1.130). Catalysed by tetraacyldisaccharide 4'-kinase: EY04_08485.
(7) 2,3,2'3'-Tetrakis(3-hydroxytetradecanoyl)-D-glucosaminyl-1,6-beta-D-glucosamine 1,4'-bisphosphate <=> 3-Deoxy-D-manno-octulosonyl-lipid IV(A). 2,3,2'3'-Tetrakis(3-hydroxytetradecanoyl)-D-glucosaminyl-1,6-beta-D-glucosamine 1,4'-bisphosphate + CMP-3-deoxy-D-manno-octulosonate <=> 3-Deoxy-D-manno-octulosonyl-lipid IV(A) + CMP (R04658, EC 2.4.99.12). Catalysed by 3-deoxy-D-manno-octulosonic-acid transferase: EY04_02000.
(8) 3-Deoxy-D-manno-octulosonyl-lipid IV(A) <=> KDO2-lipid IVA. 3-Deoxy-D-manno-octulosonyl-lipid IV(A) + CMP-3-deoxy-D-manno-octulosonate <=> KDO2-lipid IVA + CMP (R05074, EC 2.4.99.13). Catalysed by 3-deoxy-D-manno-octulosonic-acid transferase: EY04_02000.
(9) KDO2-lipid IVA <=> Lauroyl-KDO2-lipid IV(A). Dodecanoyl-[acyl-carrier protein] + KDO2-lipid IVA <=> Lauroyl-KDO2-lipid IV(A) + Acyl-carrier protein (R05146, EC 2.3.1.241). Catalysed by Kdo2-lipid IVA lauroyltransferase/acyltransferase: EY04_22195, EY04_29410.
(10) Lauroyl-KDO2-lipid IV(A) <=> KDO2-lipid A. Reaction R05075. No gene is listed for this step.

Reductive citrate cycle (Arnon-Buchanan cycle) (module M00173, partly present)
(1) Acetyl-CoA <=> Pyruvate. Reaction R01196 or R10866. No gene is listed for this step.
(2) Pyruvate <=> Phosphoenolpyruvate. ATP + Pyruvate + H2O <=> AMP + Phosphoenolpyruvate + Orthophosphate (R00199, EC 2.7.9.2). Catalysed by pyruvate, water dikinase: EY04_08960.
(3) Phosphoenolpyruvate <=> Oxaloacetate. Orthophosphate + Oxaloacetate <=> H2O + Phosphoenolpyruvate + CO2 (R00345, EC 4.1.1.31). Catalysed by phosphoenolpyruvate carboxylase: EY04_05070.
Alternative to steps 2-3: Pyruvate <=> Oxaloacetate. ATP + Pyruvate + HCO3- <=> ADP + Orthophosphate + Oxaloacetate (R00344, EC 6.4.1.1). Catalysed by pyruvate carboxylase subunit A: EY04_29890; pyruvate carboxylase subunit B: EY04_29895.
(4) Oxaloacetate <=> (S)-Malate. Reaction R00342. No gene is listed for this step.
(5) (S)-Malate <=> Fumarate. Reaction R01082 (EY04_24475, aspA, EY04_21960), as in step 9 of module M00009.
(6) Fumarate <=> Succinate. Reaction R02164 (sdhA, sdhB, EY04_08135, EY04_08140), as in step 8 of module M00009.
(7) Succinate <=> Succinyl-CoA. Reaction R00405 (EY04_08175, sucC), as in step 7 of module M00009.
(8) Succinyl-CoA <=> 2-Oxoglutarate. Reaction R01197. No gene is listed for this step.
(9) 2-Oxoglutarate <=> Isocitrate. Reaction R00267 (EY04_19470, EY04_19480), as in step 3 of module M00009.
(10) Isocitrate <=> cis-Aconitate. Reaction R01900 (EY04_12080, EY04_09290), as in step 2 of module M00009.
(11) cis-Aconitate <=> Citrate. Reaction R01325 (EY04_12080, EY04_09290), as in step 2 of module M00009.
(12) Citrate <=> (3S)-Citryl-CoA. Reaction R01322. No gene is listed for this step.
(13) (3S)-Citryl-CoA <=> Oxaloacetate + Acetyl-CoA. Reaction R00354. No gene is listed for this step.

Phenylacetate degradation, phenylaxetate => acetyl-CoA/succinyl-CoA (module M00878, partly present)
(1) Phenylacetic acid <=> Phenylacetyl-CoA. ATP + Phenylacetic acid + CoA <=> AMP + Diphosphate + Phenylacetyl-CoA (R02539, EC 6.2.1.30). Catalysed by phenylacetate-CoA ligase: EY04_13920.
(2) Phenylacetyl-CoA <=> 2-(1,2-Epoxy-1,2-dihydrophenyl)acetyl-CoA. Phenylacetyl-CoA + Oxygen + NADPH + H+ <=> 2-(1,2-Epoxy-1,2-dihydrophenyl)acetyl-CoA + H2O + NADP+ (R09838, EC 1.14.13.149). Catalysed by ring-1,2-phenylacetyl-CoA epoxidase subunit PaaA: EY04_13915; ring-1,2-phenylacetyl-CoA epoxidase subunit PaaB: paaB (EY04_13910); ring-1,2-phenylacetyl-CoA epoxidase subunit PaaC: EY04_13905; ring-1,2-phenylacetyl-CoA epoxidase subunit PaaD: EY04_13900; ring-1,2-phenylacetyl-CoA epoxidase subunit PaaE: EY04_13895, EY04_25445.
(3) 2-(1,2-Epoxy-1,2-dihydrophenyl)acetyl-CoA <=> 2-Oxepin-2(3H)-ylideneacetyl-CoA (R09837, EC 5.3.3.18). Catalysed by 2-(1,2-epoxy-1,2-dihydrophenyl)acetyl-CoA isomerase: EY04_13940.
(4) 2-Oxepin-2(3H)-ylideneacetyl-CoA <=> 3-Oxo-5,6-dehydrosuberyl-CoA semialdehyde. 2-Oxepin-2(3H)-ylideneacetyl-CoA + H2O <=> 3-Oxo-5,6-dehydrosuberyl-CoA semialdehyde (R09836, EC 3.3.2.12). Catalysed by oxepin-CoA hydrolase / 3-oxo-5,6-dehydrosuberyl-CoA semialdehyde dehydrogenase: EY04_13875.
(5) 3-Oxo-5,6-dehydrosuberyl-CoA semialdehyde <=> 3-Oxo-5,6-dehydrosuberyl-CoA. 3-Oxo-5,6-dehydrosuberyl-CoA semialdehyde + NADP+ + H2O <=> 3-Oxo-5,6-dehydrosuberyl-CoA + NADPH + H+ (R09820, EC 1.2.1.91). Catalysed by oxepin-CoA hydrolase / 3-oxo-5,6-dehydrosuberyl-CoA semialdehyde dehydrogenase: EY04_13875.
(6) 3-Oxo-5,6-dehydrosuberyl-CoA <=> 5-Carboxy-2-pentenoyl-CoA. 3-Oxo-5,6-dehydrosuberyl-CoA + CoA <=> 5-Carboxy-2-pentenoyl-CoA + Acetyl-CoA (R09839, EC 2.3.1.223). Catalysed by 2-(1,2-epoxy-1,2-dihydrophenyl)acetyl-CoA isomerase: EY04_13940.
(7) 5-Carboxy-2-pentenoyl-CoA <=> (3S)-3-Hydroxyadipyl-CoA. 5-Carboxy-2-pentenoyl-CoA + H2O <=> (3S)-3-Hydroxyadipyl-CoA (R06942, EC 4.2.1.17). Catalysed by enoyl-CoA hydratase: EY04_13945, EY04_14335; 3-hydroxyacyl-CoA dehydrogenase / enoyl-CoA hydratase / 3-hydroxybutyryl-CoA epimerase: EY04_08805; 3-hydroxyacyl-CoA dehydrogenase / enoyl-CoA hydratase / 3-hydroxybutyryl-CoA epimerase / enoyl-CoA isomerase: fadB.
(8) (3S)-3-Hydroxyadipyl-CoA <=> 3-Oxoadipyl-CoA. (3S)-3-Hydroxyadipyl-CoA + NAD+ <=> 3-Oxoadipyl-CoA + NADH + H+ (R06941, EC 1.1.1.157, 1.1.1.35). Catalysed by 3-hydroxybutyryl-CoA dehydrogenase: EY04_10075, EY04_13935; 3-hydroxyacyl-CoA dehydrogenase / enoyl-CoA hydratase / 3-hydroxybutyryl-CoA epimerase: EY04_08805; 3-hydroxyacyl-CoA dehydrogenase / enoyl-CoA hydratase / 3-hydroxybutyryl-CoA epimerase / enoyl-CoA isomerase: fadB.
(9) 3-Oxoadipyl-CoA <=> Succinyl-CoA. Succinyl-CoA + Acetyl-CoA <=> CoA + 3-Oxoadipyl-CoA (R00829, EC 2.3.1.16). Catalysed by acetyl-CoA acyltransferase: fadA, EY04_21970.

Methionine biosynthesis, aspartate => homoserine => methionine (module M00017, partly present)
(1) L-Aspartate <=> 4-Phospho-L-aspartate. Reaction R00480 (EY04_22850), as in step 1 of module M00016.
(2) 4-Phospho-L-aspartate <=> L-Aspartate 4-semialdehyde. Reaction R02291 (EY04_09700), as in step 2 of module M00016.
(3) L-Aspartate 4-semialdehyde <=> L-Homoserine. Reaction R01773 (EY04_04865), as in step 3 of module M00018. Alternatively: Reaction R01775 (EY04_04865), as in step 3 of module M00018.
